Riboflavin metabolism - Paenibacillus polymyxa Sb3-1
KEGG pathway ppoy00740
Organism: Paenibacillus polymyxa Sb3-1 (Prokaryotes > Bacteria > Bacilli > Paenibacillus)
The steps and any description are KEGG's general ones. This genome's genes are matched to them by orthology.
Class: Metabolism > Metabolism of cofactors and vitamins

## Riboflavin biosynthesis, plants and bacteria, GTP => riboflavin/FMN/FAD (module M00125, partly present)
(1) GTP => 2,5-Diamino-6-(5-phospho-D-ribosylamino)pyrimidin-4(3H)-one. GTP + 4 H2O <=> Formate + 2,5-Diamino-6-(5-phospho-D-ribosylamino)pyrimidin-4(3H)-one + 2 Orthophosphate (R00425, EC 3.5.4.25). Catalysed by GTP cyclohydrolase II: RE92_15345.
(2) 2,5-Diamino-6-(5-phospho-D-ribosylamino)pyrimidin-4(3H)-one => 5-Amino-6-(5'-phosphoribosylamino)uracil. 2,5-Diamino-6-(5-phospho-D-ribosylamino)pyrimidin-4(3H)-one + H2O <=> 5-Amino-6-(5'-phosphoribosylamino)uracil + Ammonia (R03459, EC 3.5.4.26). Catalysed by diaminohydroxyphosphoribosylaminopyrimidine deaminase / 5-amino-6-(5-phosphoribosylamino)uracil reductase: RE92_15350.
(3) 5-Amino-6-(5'-phosphoribosylamino)uracil => 5-Amino-6-(5'-phospho-D-ribitylamino)uracil. 5-Amino-6-(5'-phospho-D-ribitylamino)uracil + NADP+ <=> 5-Amino-6-(5'-phosphoribosylamino)uracil + NADPH + H+ (R03458, EC 1.1.1.193). Catalysed by diaminohydroxyphosphoribosylaminopyrimidine deaminase / 5-amino-6-(5-phosphoribosylamino)uracil reductase: RE92_15350.
(4) 5-Amino-6-(5'-phospho-D-ribitylamino)uracil => 5-Amino-6-(1-D-ribitylamino)uracil. 5-Amino-6-(5'-phospho-D-ribitylamino)uracil + H2O <=> 5-Amino-6-(1-D-ribitylamino)uracil + Orthophosphate (R07280, EC 3.1.3.104). Catalysed by 5-amino-6-(5-phospho-D-ribitylamino)uracil phosphatase: RE92_16650.
(5) New starting compound: D-Ribulose 5-phosphate => L-3,4-Dihydroxybutan-2-one 4-phosphate. Reaction R07281. No gene is listed for this step.
(6) 5-Amino-6-(1-D-ribitylamino)uracil + L-3,4-Dihydroxybutan-2-one 4-phosphate => 6,7-Dimethyl-8-(D-ribityl)lumazine. 5-Amino-6-(1-D-ribitylamino)uracil + L-3,4-Dihydroxybutan-2-one 4-phosphate <=> 6,7-Dimethyl-8-(D-ribityl)lumazine + 2 H2O + Orthophosphate (R04457, EC 2.5.1.78). Catalysed by 6,7-dimethyl-8-ribityllumazine synthase: ribH (RE92_21885).
(7) 6,7-Dimethyl-8-(D-ribityl)lumazine => Riboflavin. 2 6,7-Dimethyl-8-(D-ribityl)lumazine <=> Riboflavin + 5-Amino-6-(1-D-ribitylamino)uracil (R00066, EC 2.5.1.9). Catalysed by riboflavin synthase: RE92_21875.
(8) Riboflavin => FMN. ATP + Riboflavin <=> ADP + FMN (R00549, EC 2.7.1.26). Catalysed by riboflavin kinase / FMN adenylyltransferase: RE92_02165.
(9) FMN => FAD. ATP + FMN <=> Diphosphate + FAD (R00161, EC 2.7.7.2). Catalysed by riboflavin kinase / FMN adenylyltransferase: RE92_02165.

## Further reactions
Dimethylallyl phosphate + Reduced FMN => Prenylated FMNH2. Dimethylallyl phosphate + Reduced FMN <=> Prenylated FMNH2 + Orthophosphate (R11225, EC 2.5.1.129). Catalysed by flavin prenyltransferase: RE92_09800, RE92_22090.
FMN => Reduced FMN. Reduced FMN + NADP+ <=> FMN + NADPH + H+ (R05706, EC 1.5.1.38). Catalysed by FMN reductase: RE92_01455; FMN reductase (NADPH): RE92_09595.
Dimethylallyl diphosphate => Dimethylallyl phosphate. Dimethylallyl diphosphate + H2O <=> Dimethylallyl phosphate + Orthophosphate (R12896, EC 3.6.1.-). Catalysed by ADP-ribose diphosphatase: RE92_21770.
Prenol => Dimethylallyl phosphate. Prenol + ATP <=> Dimethylallyl phosphate + ADP (R12897, EC 2.7.1.-). Catalysed by hydroxyethylthiazole kinase: RE92_17560.
